A KEGG organism pathway
Organism: Plasmodium falciparum Dd2 (Eukaryotes > Protists > Alveolates > Apicomplexans)
Derived from the reference map by orthology, which does not show that the pathway is active here.

[Reaction sequence 1 (genes listed for only part of it)]
(1) D-Glyceraldehyde 3-phosphate + Pyruvate <=> 1-Deoxy-D-xylulose 5-phosphate. Pyruvate + D-Glyceraldehyde 3-phosphate <=> 1-Deoxy-D-xylulose 5-phosphate + CO2 (R05636, EC 2.2.1.7). Catalysed by 1-deoxy-D-xylulose-5-phosphate synthase: PFDG_00954.
(2) 1-Deoxy-D-xylulose 5-phosphate => 2-C-Methyl-D-erythritol 4-phosphate. 2-C-Methyl-D-erythritol 4-phosphate + NADP+ <=> 1-Deoxy-D-xylulose 5-phosphate + NADPH + H+ (R05688, EC 1.1.1.267). Catalysed by 1-deoxy-D-xylulose-5-phosphate reductoisomerase: PFDG_00980.
(3) 2-C-Methyl-D-erythritol 4-phosphate => 4-(Cytidine 5'-diphospho)-2-C-methyl-D-erythritol. Reaction R05633. No gene is listed for this step.
(4) 4-(Cytidine 5'-diphospho)-2-C-methyl-D-erythritol => 2-Phospho-4-(cytidine 5'-diphospho)-2-C-methyl-D-erythritol. 4-(Cytidine 5'-diphospho)-2-C-methyl-D-erythritol + ATP <=> 2-Phospho-4-(cytidine 5'-diphospho)-2-C-methyl-D-erythritol + ADP (R05634, EC 2.7.1.148). Catalysed by 4-diphosphocytidyl-2-C-methyl-D-erythritol kinase: PFDG_01632.
(5) 2-Phospho-4-(cytidine 5'-diphospho)-2-C-methyl-D-erythritol => 2-C-Methyl-D-erythritol 2,4-cyclodiphosphate. Reaction R05637. No gene is listed for this step.
(6) 2-C-Methyl-D-erythritol 2,4-cyclodiphosphate => 1-Hydroxy-2-methyl-2-butenyl 4-diphosphate. Reaction R08689 or R10859. No gene is listed for this step.
(7) 1-Hydroxy-2-methyl-2-butenyl 4-diphosphate => Isopentenyl diphosphate. 1-Hydroxy-2-methyl-2-butenyl 4-diphosphate + 2 Reduced ferredoxin + 2 H+ <=> Isopentenyl diphosphate + 2 Oxidized ferredoxin + H2O (R05884, EC 1.17.7.4). Catalysed by 4-hydroxy-3-methylbut-2-en-1-yl diphosphate reductase: PFDG_01560.
(8) Isopentenyl diphosphate <=> Dimethylallyl diphosphate. Reaction R01123. No gene is listed for this step.

[Further reactions]
* Acetyl-CoA <=> Acetoacetyl-CoA. 2 Acetyl-CoA <=> CoA + Acetoacetyl-CoA (R00238, EC 2.3.1.9). Catalysed by acetyl-CoA C-acetyltransferase: PFDG_01010.
* 1-Hydroxy-2-methyl-2-butenyl 4-diphosphate => Dimethylallyl diphosphate. Dimethylallyl diphosphate + 2 Oxidized ferredoxin + H2O <=> 1-Hydroxy-2-methyl-2-butenyl 4-diphosphate + 2 Reduced ferredoxin + 2 H+ (R08210, EC 1.17.7.4). Catalysed by 4-hydroxy-3-methylbut-2-en-1-yl diphosphate reductase: PFDG_01560.
* trans,trans-Farnesyl diphosphate => S-Farnesyl protein. trans,trans-Farnesyl diphosphate + Protein-cysteine <=> S-Farnesyl protein + Diphosphate (R09844, EC 2.5.1.58). Catalysed by protein farnesyltransferase subunit beta: PFDG_01874.

The pathway described above: Terpenoid backbone biosynthesis - Plasmodium falciparum Dd2
KEGG pathway pfd00900
Class: Metabolism > Metabolism of terpenoids and polyketides
